One subsystem of Mada106 (Talon-Jost/SynCom), a genome-scale metabolic model of an organism or community that the file does not name: 6 reactions and 5 genes.

1. alpha,alpha-Trehalose glucohydrolase, EC 3.2.1.28
   H2O + TRHL → 2 D-Glucose  (cytosol)
   Genes: gnl_DSMZ_unitig_0_quiver_consensus_1699528_1701270

2. ATP:D-glucose 6-phosphotransferase, EC 2.7.1.1, 2.7.1.2
   D-Glucose + ATP → H+ + ADP + D-glucose-6-phosphate  (cytosol)
   Genes: gnl_DSMZ_unitig_0_quiver_consensus_1349361_1350293 or gnl_DSMZ_unitig_0_quiver_consensus_1350302_1351264 or gnl_DSMZ_unitig_0_quiver_consensus_1507176_1506424 or gnl_DSMZ_unitig_0_quiver_consensus_1870085_1870753

3. R06103, EC 3.2.1.28
   H2O + TRHL → 2 ALPHA-D-GLUCOSE  (cytosol)
   Genes: gnl_DSMZ_unitig_0_quiver_consensus_1699528_1701270

4. ATP:alpha-D-glucose 6-phosphotransferase, EC 2.7.1.1, 2.7.1.2
   ATP + ALPHA-D-GLUCOSE → H+ + ADP + 6-O-phosphonato-alpha-D-glucopyranose  (cytosol)
   Genes: gnl_DSMZ_unitig_0_quiver_consensus_1349361_1350293 or gnl_DSMZ_unitig_0_quiver_consensus_1350302_1351264 or gnl_DSMZ_unitig_0_quiver_consensus_1507176_1506424 or gnl_DSMZ_unitig_0_quiver_consensus_1870085_1870753

5. Trehalase, EC 3.2.1.28
   H2O + TRHL → 2 beta-D-Glucose  (cytosol)
   Genes: gnl_DSMZ_unitig_0_quiver_consensus_1699528_1701270

6. ATP:beta-D-glucose 6-phosphotransferase, EC 2.7.1.1, 2.7.1.2
   beta-D-Glucose + ATP → H+ + ADP + beta-D-Glucose 6-phosphate  (cytosol)
   Genes: gnl_DSMZ_unitig_0_quiver_consensus_1349361_1350293 or gnl_DSMZ_unitig_0_quiver_consensus_1350302_1351264 or gnl_DSMZ_unitig_0_quiver_consensus_1507176_1506424 or gnl_DSMZ_unitig_0_quiver_consensus_1870085_1870753

Genes: gnl_DSMZ_unitig_0_quiver_consensus_1699528_1701270, gnl_DSMZ_unitig_0_quiver_consensus_1349361_1350293, gnl_DSMZ_unitig_0_quiver_consensus_1350302_1351264, gnl_DSMZ_unitig_0_quiver_consensus_1507176_1506424, gnl_DSMZ_unitig_0_quiver_consensus_1870085_1870753

Subsystem: trehalose degradation II (cytosolic)